glu_ana (SBRG/MetPath): Pyruvate Metabolism
Organism: Escherichia coli str. K-12 substr. MG1655
10 reactions and 39 genes.

reaction | equation | compartment | EC | gene rule | PMID
Acetate kinase | Acetate + ATP ⇌ Acetyl phosphate + ADP | cytosol | 2.7.2.1, 2.7.2.15 | tdcD or ackA or purT | -
Phosphotransacetylase | Acetyl-CoA + Phosphate ⇌ Acetyl phosphate + CoA | cytosol | 2.3.1.8 | pta or eutD | -
Acetyl-CoA synthetase | Acetate + ATP + CoA → Acetyl-CoA + AMP + Diphosphate | cytosol | 6.2.1.1 | acs | -
Acetaldehyde dehydrogenase (acetylating) | Acetaldehyde + CoA + NAD+ ⇌ Acetyl-CoA + H+ + NADH | cytosol | 1.2.1.10 | mhpF or adhE | -
Pyruvate synthase | CoA + 2 Flavodoxin semi oxidized + Pyruvate ⇌ Acetyl-CoA + CO2 + 2 Flavodoxin reduced + H+ | cytosol | - | (fldA and ydbK) or (fldB and ydbK) | -
Alcohol dehydrogenase (ethanol) | Ethanol + NAD+ ⇌ Acetaldehyde + H+ + NADH | cytosol | 1.1.1.1, 1.1.1.71 | adhP or adhE or frmA | -
D-lactate dehydrogenase | D-Lactate + NAD+ ⇌ H+ + NADH + Pyruvate | cytosol | 1.1.1.28 | dld or ldhA | -
Pyruvate formate lyase | CoA + Pyruvate → Acetyl-CoA + Formate | cytosol | 2.3.1.54 | (pflA and pflB) or (pflA and tdcE) or (pflD and pflC) or ((pflA and pflB) and grcA) | -
Formate-hydrogen lyase | Formate + H+ → CO2 + H2 | cytosol | - | (fdhF and (hyfA and hyfB and hyfC and hyfD and hyfE and hyfF and hyfG and hyfH and hyfI and hyfJ)) or (fdhF and (hycG and hycF and hycE and hycD and hycC and hycB)) | - Closed in the default model.
Oxaloacetate decarboxylase | H+ + Oxaloacetate → CO2 + Pyruvate | cytosol | 1.1.1.38, 1.1.1.40, 4.1.1.3 | eda | -

Genes: mhpF, adhE, tdcD, ackA, purT, acs, adhP, frmA, fdhF, hyfA, hyfB, hyfC, hyfD, hyfE, hyfF, hyfG, hyfH, hyfI, hyfJ, hycG, hycF, hycE, hycD, hycC, hycB, dld, ldhA, eda, pflA, pflB, tdcE, pflD, pflC, grcA, fldA, ydbK, fldB, pta, eutD